Thiomicrospira_crunogena_XCL-2_SEED_model (yw595/SEED): Sialic Acid Metabolism
Organism: Hydrogenovibrio crunogenus
6 reactions and 6 genes.

reaction | equation | compartment | EC | gene rule | PMID
rxn03638: Acetyl-CoA:D-glucosamine-1-phosphate N-acetyltransferase | Acetyl-CoA + D-Glucosamine1-phosphate → CoA + H+ + N-Acetyl-D-glucosamine1-phosphate | cytosol | 2.3.1.4 | peg.467 | -
rxn00293: UTP:N-acetyl-alpha-D-glucosamine-1-phosphate uridylyltransferase | UTP + N-Acetyl-D-glucosamine1-phosphate ⇌ PPi + UDP-N-acetylglucosamine | cytosol | 2.7.7.23 | peg.467 | -
rxn00297: UDP-N-acetyl-D-glucosamine 2-epimerase | UDP-N-acetylglucosamine ⇌ UDP-N-acetyl-D-mannosamine | cytosol | 5.1.3.14 | peg.1626 | -
rxn01316: N-Acetylneuraminate pyruvate-lyase (pyruvate-phosphorylating) | H2O + Phosphoenolpyruvate + N-Acetyl-D-mannosamine → Phosphate + H+ + Neu5Ac | cytosol | 2.5.1.56 | (peg.1627) or (peg.1629) | -
rxn00827: CTP:N-acylneuraminate cytidylyltransferase | CTP + Neu5Ac → PPi + CMP-N-acetylneuraminate | cytosol | 2.7.7.43 | peg.1624 | -
rxn01485: D-Glucosamine 1-phosphate 1,6-phosphomutase | D-Glucosamine1-phosphate ⇌ D-Glucosamine phosphate | cytosol | 5.4.2.2 | peg.1767 | -